AGORA2 Propionibacterium acidifaciens DSM 21887: genome-scale metabolic model of Propionibacterium acidifaciens DSM 21887 (version 2.01)
AGORA2 reconstructs the metabolism of human-associated microbes: drafts from KBase/ModelSEED refined with the DEMETER pipeline (Heinken et al. 2023, PMID 36658342).

The model has 1149 reactions, 1082 metabolites and 673 genes. Metabolites by compartment: cytoplasm 952, extracellular 130.
Reactions are grouped by the subsystem they have in other AGORA2 strains.

Subsystems (reactions, genes):
- Transport, extracellular: 145, 85
- Exchange/demand reaction: 140, 100
- Glycerophospholipid metabolism: 135, 26
- Fatty acid synthesis: 118, 27
- Cell wall biosynthesis: 48, 15
- Nucleotide interconversion: 33, 21
- Valine, leucine, and isoleucine metabolism: 31, 20
- Vitamin B12 metabolism: 24, 15
- Glycolysis/gluconeogenesis: 24, 28
- Pentose phosphate pathway: 21, 23
- Citric acid cycle: 18, 10
- Folate metabolism: 18, 10
- Peptide metabolism: 18, 3
- Ubiquinone and other terpenoid-quinone biosynthesis: 18, 7
- Arginine and proline metabolism: 17, 16
- Glycine, serine, alanine, and threonine metabolism: 15, 14
- NAD metabolism: 15, 13
- Terpenoid backbone biosynthesis: 15, 8
- Methionine and cysteine metabolism: 14, 12
- Butanoate metabolism: 13, 4
- Pyruvate metabolism: 13, 16
- Vitamin B2 metabolism: 12, 8
- Histidine metabolism: 12, 12
- Inositol phosphate metabolism: 11, 12
- Respiration: 11, 27
- Fructose and mannose metabolism: 11, 13
- Purine synthesis: 10, 10
- Starch and sucrose metabolism: 10, 9
- Lysine metabolism: 9, 4
- Alanine and aspartate metabolism: 9, 13
- Pyrimidine synthesis: 9, 12
- Heme synthesis: 9, 8
- Propanoate metabolism: 8, 15
- Pentose and glucuronate interconversions: 8, 9
- Tryptophan metabolism: 8, 7
- Fatty acid oxidation: 8, 14
- CoA synthesis: 8, 7
- Aminosugar metabolism: 8, 6
- Phenylalanine metabolism: 8, 12
- Thiamine metabolism: 7, 5
- Glyoxylate and dicarboxylate metabolism: 6, 6
- Galactose metabolism: 6, 12
- Vitamin B6 metabolism: 5, 7
- Glutamate metabolism: 5, 5
- Urea cycle: 5, 3
- Purine catabolism: 4, 8
- Nucleotide salvage pathway: 4, 4
- Sulfur metabolism: 4, 6
- Plant polysaccharide degradation: 4, 2
- Beta-alanine metabolism: 3, 1
- Cholesterol metabolism: 3, 3
- Tyrosine metabolism: 3, 8
- Unassigned: 3, 3
- Glutathione metabolism: 2, 3
- Biotin metabolism: 2, 2
- Benzoate degradation: 2, 3
- Pyrimidine catabolism: 2, 2
- Nucleotide sugar metabolism: 2, 3
- Ascorbate and aldarate metabolism: 2, 2
- ROS detoxification: 2, 3
- Carbon fixation pathways in prokaryotes: 1, 2
- Aminobenzoate degradation: 1, 1
- Lipopolysaccharide biosynthesis: 1, 1
- tRNA Charging: 1, 1
- Tetrahydrobiopterin metabolism: 1, 1
- Miscellaneous: 1, 0
- Nitrogen metabolism: 1, 1
- Oxidative phosphorylation: 1, 1
- Lipoate metabolism: 1, 1
- Others: 1, 1
- Reactions with no subsystem: 1, 0